2751153.3 (emmamglass/ProbioticsAndWomensHealth): Pentose phosphate pathway
Organism: Coprobacter secundus subsp. similis
17 reactions and 23 genes.
The model file names no subsystems; reactions are grouped by the subsystem or pathway that their identifiers have in BiGG, VMH, KEGG or MetaCyc, so a group may be only a fragment of its pathway.
Gene identifiers with a prefix, such as parc:CI960_22185, appear to be sequence matches in KEGG and can belong to other species.

1. 2-Dehydro-3-Deoxy-D-Gluconate-6-Phosphate D-Glyceraldehyde-3-Phosphate-Lyase (rxn03884_c), EC 4.1.2.-, 4.1.2.14
   2-Keto-3-deoxy-6-phosphogluconate <-> Pyruvate + Glyceraldehyde3-phosphate  (cytosol)
   Genes: parc:CI960_22185

2. 2-Deoxy-D-Ribose-5-Phosphate Acetaldehyde-Lyase (D-Glyceraldehyde-3-Phosphate-Forming) (rxn00784_c), EC 4.1.2.4
   deoxyribose-5-phosphate <-> Acetaldehyde + Glyceraldehyde3-phosphate  (cytosol)
   Genes: bvs:BARVI_07465

3. Transketolase (rxn34273_c), EC 2.2.1.1
   D-Xylulose5-phosphate + alpha-D-Ribose 5-phosphate <-> Sedoheptulose7-phosphate + Glyceraldehyde3-phosphate  (cytosol)
   Genes: bvs:BARVI_05490

4. D-Fructose 6-phosphate:D-glyceraldehyde-3-phosphate glycolaldehyde transferase (rxn27536_c), EC 2.2.1.1
   D-Xylulose5-phosphate + D-Erythrose4-phosphate <-> Glyceraldehyde3-phosphate + 6-O-phosphonato-beta-D-fructofuranose  (cytosol)
   Genes: bvs:BARVI_05490

5. Ribokinase (rxn33469_c), EC 2.7.1.15
   D-Ribose + ATP <-> ADP + H+ + ribose-5-phosphate  (cytosol)
   Genes: cpar:CUC49_12315 or bth:BT_2803 or bun:Bun01g_09030 or bpro:PMF13cell1_03371 or efa:EF1922 or mbj:KQ51_01759 or shc:Shell_0794

6. 5-phosphoribose isomerase (rxn38284_c), EC 5.3.1.6
   ribose-5-phosphate <-> D-Ribulose5-phosphate  (cytosol)
   Genes: bvs:BARVI_09270

7. Phosphogluconate Dehydrogenase (Decarboxylating) (rxn38009_c), EC 1.1.1.351, 1.1.1.44
   NADP + 6-Phospho-D-gluconate <-> NADPH + CO2 + D-Ribulose5-phosphate  (cytosol)
   Genes: parc:CI960_07180

8. Erythrose-4-Phosphate Epimerase (rxn28146_c), EC 5.1.3.1
   D-Ribulose5-phosphate <-> D-Xylulose5-phosphate  (cytosol)
   Genes: bvu:BVU_0050

9. 5-phosphoribose pyrophosphorylase (rxn38273_c), EC 2.7.6.1
   ATP + ribose-5-phosphate <-> AMP + H+ + PRPP  (cytosol)
   Genes: bvs:BARVI_04550

10. Deoxyribokinase (rxn01987_c), EC 2.7.1.15
   deoxyribose-5-phosphate + ADP + H+ <-> Thyminose + ATP  (cytosol)
   Genes: cpar:CUC49_12315 or bth:BT_2803 or bun:Bun01g_09030 or bpro:PMF13cell1_03371 or efa:EF1922 or mbj:KQ51_01759 or shc:Shell_0794

11. ATP:2-dehydro-3-deoxy-D-gluconate 6-phosphotransferase (rxn15220_c), EC 2.7.1.45
   ATP + 2-keto-3-deoxygluconate <-> 2-Dehydro-3-deoxy-D-galactonate 6-phosphate + ADP + H+  (cytosol)
   Genes: parc:CI960_22190

12. ATP:(R)-glycerate 2-phosphotransferase (rxn27876_c), EC 2.7.1.-, 2.7.1.165, 2.7.1.31
   ATP + Glycerate <-> ADP + H+ + 2-Phospho-D-glycerate  (cytosol)
   Genes: parc:CI960_21835

13. Phosphoglucomutase (rxn34262_c), EC 5.4.2.2, 5.4.2.7
   Ribose 1-phosphate <-> alpha-D-Ribose 5-phosphate  (cytosol)
   Genes: salx:SALLE_v1c03860 or bvs:BARVI_04435

14. 6-phosphoglucose dehydrogenase (rxn38115_c), EC 1.1.1.49
   NADP + beta-D-Glucose 6-phosphate <-> 6-phospho-D-glucono-1-5-lactone + NADPH + H+  (cytosol)
   Genes: parc:CI960_07185

15. 6-Phosphogluconolactonase (rxn19018_c), EC 3.1.1.31
   H2O + 6-phospho-D-glucono-1-5-lactone <-> 6-Phospho-D-gluconate + H+  (cytosol)
   Genes: parc:CI960_07190 or scc:Spico_0154

16. D-glucose:ubiquinone oxidoreductase (rxn15633_c), EC 1.1.5.2
   Q + ALPHA-D-GLUCOSE <-> Gluconolactone + QH2  (cytosol)
   Genes: rhoz:GXP67_09795

17. D-Glucono-1,5-lactone lactonohydrolase (rxn01107_c), EC 3.1.1.17
   Gluconolactone + H2O <-> GLCN + H+  (cytosol)
   Genes: psl:Psta_4204

Genes: bvs:BARVI_09270, parc:CI960_22185, psl:Psta_4204, cpar:CUC49_12315, bth:BT_2803, bun:Bun01g_09030, bpro:PMF13cell1_03371, efa:EF1922, mbj:KQ51_01759, shc:Shell_0794, parc:CI960_22190, parc:CI960_21835, salx:SALLE_v1c03860, bvs:BARVI_04435, bvs:BARVI_04550, bvs:BARVI_07465, parc:CI960_07185, bvs:BARVI_05490, parc:CI960_07190, scc:Spico_0154, rhoz:GXP67_09795, parc:CI960_07180, bvu:BVU_0050